A KEGG organism pathway
Organism: Staphylococcus aureus subsp. aureus ST398 (MRSA) (Prokaryotes > Bacteria > Bacilli > Staphylococcus)
Genes are placed on KEGG's reference pathway by orthology. The organism may not use every step.

[Reaction sequence 1]
1) Pyruvate => (S)-2-Acetolactate. (S)-2-Acetolactate + CO2 <=> 2 Pyruvate (R00226, EC 2.2.1.6). Catalysed by acetolactate synthase I/II/III large subunit: ilvB (SAPIG2093), alsS (SAPIG2268); acetolactate synthase I/III small subunit: SAPIG2094.
2) (S)-2-Acetolactate <=> 3-Hydroxy-3-methyl-2-oxobutanoic acid (R05071, EC 1.1.1.86). Catalysed by ketol-acid reductoisomerase: ilvC (SAPIG2095).
3) 3-Hydroxy-3-methyl-2-oxobutanoic acid => (R)-2,3-Dihydroxy-3-methylbutanoate. (R)-2,3-Dihydroxy-3-methylbutanoate + NADP+ <=> 3-Hydroxy-3-methyl-2-oxobutanoic acid + NADPH + H+ (R04440, EC 1.1.1.86). Catalysed by ketol-acid reductoisomerase: ilvC.
  Alternative to steps 2-3: (S)-2-Acetolactate => (R)-2,3-Dihydroxy-3-methylbutanoate. (R)-2,3-Dihydroxy-3-methylbutanoate + NADP+ <=> (S)-2-Acetolactate + NADPH + H+ (R04439, EC 1.1.1.86). Catalysed by ketol-acid reductoisomerase: ilvC.
4) (R)-2,3-Dihydroxy-3-methylbutanoate => 3-Methyl-2-oxobutanoic acid. (R)-2,3-Dihydroxy-3-methylbutanoate <=> 3-Methyl-2-oxobutanoic acid + H2O (R04441, EC 4.2.1.9). Catalysed by dihydroxy-acid dehydratase: ilvD (SAPIG2092).
5) 3-Methyl-2-oxobutanoic acid <=> L-Valine. L-Valine + 2-Oxoglutarate <=> 3-Methyl-2-oxobutanoic acid + L-Glutamate (R01214, EC 2.6.1.42). Catalysed by branched-chain amino acid aminotransferase: ilvE (SAPIG0629).
6) New starting compound: 2-Oxobutanoate => (S)-2-Aceto-2-hydroxybutanoate. Pyruvate + 2-Oxobutanoate <=> (S)-2-Aceto-2-hydroxybutanoate + CO2 (R08648, EC 2.2.1.6). Catalysed by acetolactate synthase I/II/III large subunit: ilvB, alsS; acetolactate synthase I/III small subunit: SAPIG2094.
7) (S)-2-Aceto-2-hydroxybutanoate <=> (R)-3-Hydroxy-3-methyl-2-oxopentanoate (R05069, EC 1.1.1.86). Catalysed by ketol-acid reductoisomerase: ilvC.
8) (R)-3-Hydroxy-3-methyl-2-oxopentanoate => (R)-2,3-Dihydroxy-3-methylpentanoate. (R)-2,3-Dihydroxy-3-methylpentanoate + NADP+ <=> (R)-3-Hydroxy-3-methyl-2-oxopentanoate + NADPH + H+ (R05068, EC 1.1.1.86). Catalysed by ketol-acid reductoisomerase: ilvC.
9) (R)-2,3-Dihydroxy-3-methylpentanoate => (S)-3-Methyl-2-oxopentanoic acid. (R)-2,3-Dihydroxy-3-methylpentanoate <=> (S)-3-Methyl-2-oxopentanoic acid + H2O (R05070, EC 4.2.1.9). Catalysed by dihydroxy-acid dehydratase: ilvD.
10) (S)-3-Methyl-2-oxopentanoic acid <=> L-Isoleucine. L-Isoleucine + 2-Oxoglutarate <=> (S)-3-Methyl-2-oxopentanoic acid + L-Glutamate (R02199, EC 2.6.1.42). Catalysed by branched-chain amino acid aminotransferase: ilvE.

[Reaction sequence 2]
1) Oxaloacetate + Acetyl-CoA => Citrate. Citrate + CoA <=> Acetyl-CoA + H2O + Oxaloacetate (R00351, EC 2.3.3.1, 2.3.3.5). Catalysed by citrate synthase: SAPIG1749.
2) Citrate => Isocitrate. Citrate <=> cis-Aconitate + H2O (R01325, EC 4.2.1.3). Catalysed by aconitate hydratase: acnA (SAPIG1352). Then: Isocitrate <=> cis-Aconitate + H2O (R01900, EC 4.2.1.3). Catalysed by aconitate hydratase: acnA. Alternatively: Citrate <=> Isocitrate (R01324, EC 4.2.1.3). Catalysed by aconitate hydratase: acnA.
3) Isocitrate => 2-Oxoglutarate. Isocitrate + NADP+ <=> Oxalosuccinate + NADPH + H+ (R01899, EC 1.1.1.42). Catalysed by isocitrate dehydrogenase: icd (SAPIG1748). Then: Oxalosuccinate <=> 2-Oxoglutarate + CO2 (R00268, EC 1.1.1.42). Catalysed by isocitrate dehydrogenase: icd. Alternatively: Isocitrate + NADP+ <=> 2-Oxoglutarate + CO2 + NADPH + H+ (R00267, EC 1.1.1.42). Catalysed by isocitrate dehydrogenase: icd.

[Reaction sequence 3]
1) 3-Methyl-2-oxobutanoic acid + Acetyl-CoA => alpha-Isopropylmalate. alpha-Isopropylmalate + CoA <=> Acetyl-CoA + 3-Methyl-2-oxobutanoic acid + H2O (R01213, EC 2.3.3.13). Catalysed by 2-isopropylmalate synthase: leuA (SAPIG2096).
2) alpha-Isopropylmalate => (2R,3S)-3-Isopropylmalate. alpha-Isopropylmalate <=> 2-Isopropylmaleate + H2O (R03968, EC 4.2.1.33). Catalysed by 3-isopropylmalate/(R)-2-methylmalate dehydratase large subunit: leuC (SAPIG2098); 3-isopropylmalate/(R)-2-methylmalate dehydratase small subunit: leuD (SAPIG2099). Then: (2R,3S)-3-Isopropylmalate <=> 2-Isopropylmaleate + H2O (R04001, EC 4.2.1.33). Catalysed by 3-isopropylmalate/(R)-2-methylmalate dehydratase large subunit: leuC; 3-isopropylmalate/(R)-2-methylmalate dehydratase small subunit: leuD.
3) (2R,3S)-3-Isopropylmalate => 4-Methyl-2-oxopentanoate. (2R,3S)-3-Isopropylmalate + NAD+ <=> (2S)-2-Isopropyl-3-oxosuccinate + NADH + H+ (R04426, EC 1.1.1.85). Catalysed by 3-isopropylmalate dehydrogenase: leuB (SAPIG2097). Then: 4-Methyl-2-oxopentanoate + CO2 <=> (2S)-2-Isopropyl-3-oxosuccinate (R01652). Non-enzymatic.

[Reaction sequence 4 (genes listed for only part of it)]
1) L-Glutamate => N-Acetyl-L-glutamate. Acetyl-CoA + L-Glutamate <=> CoA + N-Acetyl-L-glutamate (R00259, EC 2.3.1.1). Catalysed by glutamate N-acetyltransferase / amino-acid N-acetyltransferase: argJ (SAPIG0198).
2) N-Acetyl-L-glutamate => N-Acetyl-L-glutamate 5-phosphate. ATP + N-Acetyl-L-glutamate <=> ADP + N-Acetyl-L-glutamate 5-phosphate (R02649, EC 2.7.2.8). Catalysed by acetylglutamate kinase: argB (SAPIG0196).
3) N-Acetyl-L-glutamate 5-phosphate => N-Acetyl-L-glutamate 5-semialdehyde. N-Acetyl-L-glutamate 5-semialdehyde + Orthophosphate + NADP+ <=> N-Acetyl-L-glutamate 5-phosphate + NADPH + H+ (R03443, EC 1.2.1.38). Catalysed by N-acetyl-gamma-glutamyl-phosphate reductase: argC (SAPIG0199).
4) N-Acetyl-L-glutamate 5-semialdehyde => N-Acetylornithine. Reaction R02283. No gene is listed for this step.
5) N-Acetylornithine => L-Ornithine. N-Acetylornithine + L-Glutamate <=> L-Ornithine + N-Acetyl-L-glutamate (R02282, EC 2.3.1.35). Catalysed by glutamate N-acetyltransferase / amino-acid N-acetyltransferase: argJ.

[Reaction sequence 5 (genes listed for only part of it)]
1) Pyruvate => (R)-2-Methylmalate. Reaction R07399. No gene is listed for this step.
2) (R)-2-Methylmalate => 2-Methylmaleate. (R)-2-Methylmalate <=> 2-Methylmaleate + H2O (R03896, EC 4.2.1.35). Catalysed by 3-isopropylmalate/(R)-2-methylmalate dehydratase large subunit: leuC; 3-isopropylmalate/(R)-2-methylmalate dehydratase small subunit: leuD.
3) 2-Methylmaleate => D-erythro-3-Methylmalate. 2-Methylmaleate + H2O <=> D-erythro-3-Methylmalate (R03898, EC 4.2.1.35). Catalysed by 3-isopropylmalate/(R)-2-methylmalate dehydratase large subunit: leuC; 3-isopropylmalate/(R)-2-methylmalate dehydratase small subunit: leuD.
4) D-erythro-3-Methylmalate => 2-Oxobutanoate. 2-Oxobutanoate + CO2 + NADH + H+ <=> D-erythro-3-Methylmalate + NAD+ (R00994, EC 1.1.1.85). Catalysed by 3-isopropylmalate dehydrogenase: leuB.

[Further reactions]
  L-Aspartate => 4-Phospho-L-aspartate. ATP + L-Aspartate <=> ADP + 4-Phospho-L-aspartate (R00480, EC 2.7.2.4). Catalysed by aspartate kinase: SAPIG1329, SAPIG1394.
  4-Phospho-L-aspartate => L-Aspartate 4-semialdehyde. L-Aspartate 4-semialdehyde + Orthophosphate + NADP+ <=> 4-Phospho-L-aspartate + NADPH + H+ (R02291, EC 1.2.1.11). Catalysed by aspartate-semialdehyde dehydrogenase: asd (SAPIG1395).
  2-Oxoglutarate => Succinyl-CoA. 2 Reduced ferredoxin + Succinyl-CoA + CO2 + 2 H+ <=> 2 Oxidized ferredoxin + 2-Oxoglutarate + CoA (R01197, EC 1.2.7.11, 1.2.7.3). Catalysed by 2-oxoglutarate/2-oxoacid ferredoxin oxidoreductase subunit alpha: SAPIG1291; 2-oxoglutarate/2-oxoacid ferredoxin oxidoreductase subunit beta: SAPIG1292.
  2-Oxoglutarate => Succinyl-CoA. 2-Oxoglutarate + CoA + NAD+ <=> Succinyl-CoA + CO2 + NADH + H+ (R08549, EC 1.2.1.105). Catalysed by 2-oxoglutarate dehydrogenase E1 component: sucA (SAPIG1415); dihydrolipoyl dehydrogenase: lpdA (SAPIG1093), lpdA (SAPIG1584); 2-oxoglutarate dehydrogenase E2 component (dihydrolipoamide succinyltransferase): sucB (SAPIG1414).
  2-Oxoadipate => Glutaryl-CoA. 2-Oxoadipate + CoA + NAD+ <=> Glutaryl-CoA + CO2 + NADH + H+ (R01933, EC 1.2.1.-). Catalysed by dihydrolipoyl dehydrogenase: lpdA; 2-oxoglutarate dehydrogenase E2 component (dihydrolipoamide succinyltransferase): sucB.
  Pyruvate => Acetyl-CoA. Pyruvate + CoA + NAD+ <=> Acetyl-CoA + CO2 + NADH + H+ (R00209, EC 1.2.1.104). Catalysed by pyruvate dehydrogenase E1 component subunit alpha: pdhA (SAPIG1090); pyruvate dehydrogenase E1 component subunit beta: SAPIG1091; dihydrolipoyl dehydrogenase: lpdA; pyruvate dehydrogenase E2 component (dihydrolipoyllysine-residue acetyltransferase): SAPIG1092.
  Pyruvate => Acetyl-CoA. 2 Reduced ferredoxin + Acetyl-CoA + CO2 + 2 H+ <=> 2 Oxidized ferredoxin + Pyruvate + CoA (R01196, EC 1.2.7.11). Catalysed by 2-oxoglutarate/2-oxoacid ferredoxin oxidoreductase subunit alpha: SAPIG1291; 2-oxoglutarate/2-oxoacid ferredoxin oxidoreductase subunit beta: SAPIG1292.
  (S)-2-Acetolactate => (R)-Acetoin. (S)-2-Acetolactate <=> (R)-Acetoin + CO2 (R02948, EC 4.1.1.5). Catalysed by acetolactate decarboxylase: budA (SAPIG2267), budA (SAPIG2649).
  3-Methyl-2-oxobutanoic acid => 2-Methylpropanoyl-CoA. 3-Methyl-2-oxobutanoic acid + CoA + NAD+ <=> 2-Methylpropanoyl-CoA + CO2 + NADH + H+ (R01210, EC 1.2.1.25). Catalysed by 2-oxoisovalerate dehydrogenase E1 component subunit alpha: SAPIG1583; 2-oxoisovalerate dehydrogenase E1 component subunit beta: SAPIG1582; dihydrolipoyl dehydrogenase: lpdA; 2-oxoisovalerate dehydrogenase E2 component (dihydrolipoyl transacylase): SAPIG1581.
  2-Oxobutanoate <=> (S)-2-Aminobutanoate. (S)-2-Aminobutanoate + 2-Oxoglutarate <=> 2-Oxobutanoate + L-Glutamate (R10991, EC 2.6.1.42). Catalysed by branched-chain amino acid aminotransferase: ilvE.
  (S)-3-Methyl-2-oxopentanoic acid => (S)-2-Methylbutanoyl-CoA. (S)-3-Methyl-2-oxopentanoic acid + CoA + NAD+ <=> (S)-2-Methylbutanoyl-CoA + CO2 + NADH + H+ (R03171, EC 1.2.1.25). Catalysed by 2-oxoisovalerate dehydrogenase E1 component subunit alpha: SAPIG1583; 2-oxoisovalerate dehydrogenase E1 component subunit beta: SAPIG1582; dihydrolipoyl dehydrogenase: lpdA; 2-oxoisovalerate dehydrogenase E2 component (dihydrolipoyl transacylase): SAPIG1581.
  alpha-Isopropylmalate => (2R,3S)-3-Isopropylmalate. (2R,3S)-3-Isopropylmalate <=> alpha-Isopropylmalate (R10170, EC 4.2.1.33). Catalysed by 3-isopropylmalate/(R)-2-methylmalate dehydratase large subunit: leuC; 3-isopropylmalate/(R)-2-methylmalate dehydratase small subunit: leuD.
  (2R,3S)-3-Isopropylmalate => 4-Methyl-2-oxopentanoate. (2R,3S)-3-Isopropylmalate + NAD+ <=> 4-Methyl-2-oxopentanoate + CO2 + NADH + H+ (R10052, EC 1.1.1.85). Catalysed by 3-isopropylmalate dehydrogenase: leuB.
  4-Methyl-2-oxopentanoate <=> L-Leucine. L-Leucine + 2-Oxoglutarate <=> 4-Methyl-2-oxopentanoate + L-Glutamate (R01090, EC 2.6.1.42). Catalysed by branched-chain amino acid aminotransferase: ilvE.
  4-Methyl-2-oxopentanoate => 3-Methylbutanoyl-CoA. 4-Methyl-2-oxopentanoate + CoA + NAD+ <=> 3-Methylbutanoyl-CoA + CO2 + NADH + H+ (R01651, EC 1.2.1.25). Catalysed by 2-oxoisovalerate dehydrogenase E1 component subunit alpha: SAPIG1583; 2-oxoisovalerate dehydrogenase E1 component subunit beta: SAPIG1582; dihydrolipoyl dehydrogenase: lpdA; 2-oxoisovalerate dehydrogenase E2 component (dihydrolipoyl transacylase): SAPIG1581.
  2-(2'-Methylthio)ethylmalic acid <=> 3-(2'-Methylthio)ethylmalic acid (R08620, EC 4.2.1.170). Catalysed by 3-isopropylmalate/(R)-2-methylmalate dehydratase large subunit: leuC.
  Links 2-Oxo-5-methylthiopentanoic acid and Homomethionine. 2-Oxo-5-methylthiopentanoic acid + L-Amino acid <=> Homomethionine + 2-Oxo acid (R08622, EC 2.6.1.-). Catalysed by branched-chain amino acid aminotransferase: ilvE.
  2-(3'-Methylthio)propylmalic acid <=> 3-(3'-Methylthio)propylmalic acid (R08624, EC 4.2.1.170). Catalysed by 3-isopropylmalate/(R)-2-methylmalate dehydratase large subunit: leuC.
  Links 2-Oxo-6-methylthiohexanoic acid and Dihomomethionine. 2-Oxo-6-methylthiohexanoic acid + L-Amino acid <=> Dihomomethionine + 2-Oxo acid (R08626, EC 2.6.1.-). Catalysed by branched-chain amino acid aminotransferase: ilvE.
  2-(4'-Methylthio)butylmalic acid <=> 3-(4'-Methylthio)butylmalic acid (R08628, EC 4.2.1.170). Catalysed by 3-isopropylmalate/(R)-2-methylmalate dehydratase large subunit: leuC.
  2-(5'-Methylthio)pentylmalic acid <=> 3-(5'-Methylthio)pentylmalic acid (R08634, EC 4.2.1.170). Catalysed by 3-isopropylmalate/(R)-2-methylmalate dehydratase large subunit: leuC.
  2-(6'-Methylthio)hexylmalic acid <=> 3-(6'-Methylthio)hexylmalic acid (R08641, EC 4.2.1.170). Catalysed by 3-isopropylmalate/(R)-2-methylmalate dehydratase large subunit: leuC.
  2-(7'-Methylthio)heptylmalic acid <=> 3-(7'-Methylthio)heptylmalic acid (R08645, EC 4.2.1.170). Catalysed by 3-isopropylmalate/(R)-2-methylmalate dehydratase large subunit: leuC.

The pathway described above: 2-Oxocarboxylic acid metabolism - Staphylococcus aureus subsp. aureus ST398 (MRSA)
KEGG pathway sug01210
Class: Pathway map

[Modules complete in this genome]
  Valine/isoleucine biosynthesis, pyruvate => valine / 2-oxobutanoate => isoleucine (M00019)
  Citrate cycle, first carbon oxidation, oxaloacetate => 2-oxoglutarate (M00010)
  Citrate cycle, second carbon oxidation, 2-oxoglutarate => oxaloacetate (M00011)
  Leucine biosynthesis, 2-oxoisovalerate => 2-oxoisocaproate (M00432)
  Pyruvate oxidation, pyruvate => acetyl-CoA (M00307)
